One subsystem of lane122s000601_bin.7.o (franciscozorrilla/soil_auxo), a genome-scale metabolic model of an organism or community that the file does not name: 5 reactions and 4 genes.
The model file names no subsystems; reactions are grouped by the subsystem or pathway that their identifiers have in BiGG, VMH, KEGG or MetaCyc, so a group may be only a fragment of its pathway.

- Crotonoyl-CoA + H+ + NADH => Butanoyl-CoA + NAD+ in the cytosol. Acyl-CoA dehydrogenase (butanoyl-CoA) (EC 1.3.1.44, 1.3.1.9, 1.3.99.2), encoded by k141_112123_flag_1_multi_2_0000_len_3098_2 or k141_167194_flag_1_multi_3_0000_len_2223_3 or k141_335741_flag_1_multi_2_0000_len_3183_5.
- H+ + Trans-Hex-2-enoyl-CoA + NADH <=> Hexanoyl-CoA (n-C6:0CoA) + NAD+ in the cytosol. Acyl-CoA dehydrogenase (hexanoyl-CoA) (EC 1.3.1.44), encoded by k141_112123_flag_1_multi_2_0000_len_3098_2 or k141_167194_flag_1_multi_3_0000_len_2223_3.
- NAD+ + Octanoyl-CoA (n-C8:0CoA) <=> H+ + NADH + Trans-Oct-2-enoyl-CoA in the cytosol. Acyl-CoA dehydrogenase (octanoyl-CoA) (EC 1.3.99.3), encoded by k141_112123_flag_1_multi_2_0000_len_3098_2 or k141_167194_flag_1_multi_3_0000_len_2223_3.
- ATP + CoA + Tetradecanoate (n-C14:0) => AMP + Diphosphate + Tetradecanoyl-CoA (n-C14:0CoA) in the cytosol. Fatty acid  CoA ligase  tetradecanoate, encoded by k141_372165_flag_1_multi_4_0000_len_3875_2.
- NAD+ + Tetradecanoyl-CoA (n-C14:0CoA) <=> H+ + NADH + Trans-Tetradec-2-enoyl-CoA in the cytosol. Acyl-CoA dehydrogenase (tetradecanoyl-CoA) (EC 1.3.99.3), encoded by k141_112123_flag_1_multi_2_0000_len_3098_2 or k141_167194_flag_1_multi_3_0000_len_2223_3.

Subsystem: Fatty Acid Degradation